Valine, leucine and isoleucine biosynthesis in Streptococcus thermophilus JIM 8232
Subsystem of KBase model GCF_000253395.1, a genome-scale metabolic model of Streptococcus thermophilus JIM 8232. It holds 5 reactions and 6 genes.
The model file names no subsystems; reactions are grouped by the subsystem or pathway that their identifiers have in BiGG, VMH, KEGG or MetaCyc, so a group may be only a fragment of its pathway.

- H2O + Acetyl-CoA + 3-Methyl-2-oxobutanoate → CoA + H+ + 2-Isopropylmalate in the cytosol. acetyl-CoA:3-methyl-2-oxobutanoate C-acetyltransferase (thioester-hydrolysing, carboxymethyl-forming) (EC 2.3.3.13, 4.1.3.12), encoded by STH8232_RS06075.
- 2-Isopropylmalate ⇌ H2O + 2-Isopropylmaleate in the cytosol. 2-Isopropylmalate hydro-lyase (EC 4.2.1.33), encoded by STH8232_RS06055 or STH8232_RS06060 or (STH8232_RS06055 and STH8232_RS06060).
- 3-Isopropylmalate ⇌ H2O + 2-Isopropylmaleate in the cytosol. 3-Isopropylmalate hydro-lyase (EC 4.2.1.33), encoded by STH8232_RS06055 or STH8232_RS06060 or (STH8232_RS06055 and STH8232_RS06060).
- NAD + 3-Isopropylmalate ⇌ NADH + H+ + 2-isopropyl-3-oxosuccinate in the cytosol. 3-Isopropylmalate:NAD+ oxidoreductase (EC 1.1.1.85), encoded by STH8232_RS06070.
- 2,3-Dihydroxy-3-methylvalerate → H2O + 3MOP in the cytosol. (R)-2,3-Dihydroxy-3-methylpentanoate hydro-lyase (EC 4.2.1.9), encoded by STH8232_RS07965 and STH8232_RS09275.

Genes: STH8232_RS06075, STH8232_RS06055, STH8232_RS06060, STH8232_RS06070, STH8232_RS07965, STH8232_RS09275